Path2Models BMID000000142127: Zeatin biosynthesis
Organism: Tetrapisispora blattae (strain ATCC 34711 / CBS 6284 / DSM 70876 / NBRC 10599 / NRRL Y-10934 / UCD 77-7)
1 reaction and 1 gene.
The model assigns no subsystems; reactions are grouped by the KEGG pathway of their KEGG reaction, so a group may be only a fragment of its pathway. Arrows are two-way because the pipeline did not curate directions.

1. delta2-isopentenyl-diphosphate:tRNA isopentenyltransferase (MNXR59223_i), EC 2.5.1.75, 2.5.1.8
   Dimethylallyl diphosphate + polynucleotide ⇌ diphosphate(3-) + tRNA containing 6-isopentenyladenosine  (intracellular)
   Genes: MOD5 [TBLA_0D01140]
   KEGG R01122